One subsystem of Prokaryote_Universal (emmamglass/reconstructor), a genome-scale metabolic model of an organism or community that the file does not name: 4 reactions.
The model file names no subsystems; reactions are grouped by the subsystem or pathway that their identifiers have in BiGG, VMH, KEGG or MetaCyc, so a group may be only a fragment of its pathway.

1. 15-tetracosanal carbonylase, EC 4.1.99.-
   NADPH + O2 + H+ + (15Z)-tetracos-15-enal → H2O + NADP + CO2 + (9Z)-tricos-9-ene  (cytosol)

2. rxn45304_c
   O2 + Red-NADPH-Hemoprotein-Reductases + (15Z)-tetracos-15-enal ⇌ H2O + CO2 + H+ + Flavin + (9Z)-tricos-9-ene  (cytosol)

3. 15-tetracosanal carbonylase, EC 4.1.99.-
   NADPH + O2 + H+ + (15Z)-tetracos-15-enal → H2O + NADP + CO2 + (9Z)-tricos-9-ene  (cytosol)

4. (Z)-15-tetracosenoyl-CoA reductase, EC 1.2.1.-
   NAD + CoA + (15Z)-tetracos-15-enal ⇌ NADH + H+ + Nervonoyl-CoA  (cytosol)

Subsystem: (Z)-9-tricosene biosynthesis